One subsystem of SRR9222477.asm1 (Gibbons-Lab/2021_microbiome_course_data), a genome-scale metabolic model of an organism or community that the file does not name: 29 reactions and 48 genes.
The model file names no subsystems; reactions are grouped by the subsystem or pathway that their identifiers have in BiGG, VMH, KEGG or MetaCyc, so a group may be only a fragment of its pathway.

- Ethanol + Nicotinamide adenine dinucleotide phosphate <-> Acetaldehyde + H+ + Nicotinamide adenine dinucleotide phosphate - reduced in the cytosol. Alcohol dehydrogenase (ethanol, NADP) (EC 1.1.1.1, 1.1.1.184, 1.1.1.2, 1.1.1.21, 1.1.1.71), encoded by k141_117_84 or k141_20_33 or k141_65_123.
- D-Glycerate 2-phosphate <-> H2O + Phosphoenolpyruvate in the cytosol. Enolase (EC 4.2.1.11), encoded by k141_126_76.
- ADP + H+ + Phosphoenolpyruvate -> ATP + Pyruvate in the cytosol. Pyruvate kinase (EC 2.7.1.40), encoded by k141_53_229 or k141_71_103.
- L-Lactate + Nicotinamide adenine dinucleotide <-> H+ + Nicotinamide adenine dinucleotide - reduced + Pyruvate in the cytosol. L-lactate dehydrogenase (EC 1.1.1.27), encoded by k141_131_11.
- Coenzyme A + Nicotinamide adenine dinucleotide + Pyruvate -> Acetyl-CoA + CO2 + Nicotinamide adenine dinucleotide - reduced in the cytosol. Pyruvate dehydrogenase (EC 1.2.1.51, 1.2.4.1, 1.8.1.4, 2.3.1.12), encoded by k141_50_162 or k141_65_130 or k141_65_132 or (k141_148_2 and k141_65_130) or (k141_177_27 and k141_65_132) or (k141_50_162 and k141_65_132) or (k141_65_130 and k141_65_132) or (k141_148_1 and k141_148_2 and k141_177_27) or (k141_148_1 and k141_148_2 and k141_65_130) or (k141_148_2 and k141_177_27 and k141_65_132) or (k141_148_2 and k141_65_130 and k141_65_132).
- Coenzyme A + 2 Oxidized ferredoxin + Pyruvate -> Acetyl-CoA + CO2 + 2 Reduced ferredoxin + H+ in the cytosol. Pyruvate-ferredoxin oxidoreductase (EC 1.2.7.1, 1.2.7.11), encoded by k141_193_98 or (k141_193_98 and k141_99_40 and k141_99_41 and k141_99_42).
- D-Glucose 1-phosphate + H2O -> D-Glucose + Phosphate in the cytosol. Glucose-1-phosphatase (EC 3.1.3.10), encoded by k141_138_69 or k141_65_46.
- D-Glucose (glc__bD_c) <-> D-Glucose (glc__D_c) in the cytosol. Aldose 1-epimerase (glucose), encoded by k141_169_66 or k141_193_72.
- Alpha D-glucose <-> D-Glucose in the cytosol. GalMr_2, encoded by k141_116_11.
- ATP + D-Glucose -> ADP + D-Glucose 6-phosphate + H+ in the cytosol. Hexokinase (D-glucose:ATP) (EC 2.7.1.1, 2.7.1.2), encoded by k141_138_3 or k141_169_96 or k141_53_207.
- D-Glucose 6-phosphate <-> D-Fructose 6-phosphate in the cytosol. Glucose-6-phosphate isomerase (EC 5.3.1.9), encoded by k141_182_21.
- Beta D glucose 6 phosphate <-> D-Fructose 6-phosphate in the cytosol. Glucose 6 phosphate isomerase (EC 5.3.1.9), encoded by k141_182_21.
- ATP + D-Fructose 6-phosphate -> ADP + D-Fructose 1,6-bisphosphate + H+ in the cytosol. Phosphofructokinase (EC 2.7.1.11), encoded by k141_169_53 or k141_54_18 or k141_71_101 or (k141_169_53 and k141_71_101).
- D-Fructose 1,6-bisphosphate <-> Dihydroxyacetone phosphate + Glyceraldehyde 3-phosphate in the cytosol. Fructose-bisphosphate aldolase (EC 4.1.2.13), encoded by k141_188_11 or k141_61_138.
- Dihydroxyacetone phosphate <-> Glyceraldehyde 3-phosphate in the cytosol. Triose-phosphate isomerase (EC 5.3.1.1), encoded by k141_146_50 or k141_20_55.
- Glyceraldehyde 3-phosphate + Nicotinamide adenine dinucleotide + Phosphate <-> 3-Phospho-D-glyceroyl phosphate + H+ + Nicotinamide adenine dinucleotide - reduced in the cytosol. Glyceraldehyde-3-phosphate dehydrogenase (EC 1.2.1.12, 1.2.1.59), encoded by k141_69_55.
- 3-Phospho-D-glycerate + ATP <-> 3-Phospho-D-glyceroyl phosphate + ADP in the cytosol. Phosphoglycerate kinase (EC 2.7.2.3), encoded by k141_146_50.
- Glyceraldehyde 3-phosphate + H2O + Nicotinamide adenine dinucleotide phosphate -> 3-Phospho-D-glycerate + 2 H+ + Nicotinamide adenine dinucleotide phosphate - reduced in the cytosol. GD3P2, encoded by k141_128_11.
- D-Glycerate 2-phosphate <-> 3-Phospho-D-glycerate in the cytosol. Phosphoglycerate mutase (EC 5.4.2.1, 5.4.2.11, 5.4.2.12), encoded by k141_138_44 or k141_53_79 or k141_69_39 or k141_69_82.
- D-Fructose 1,6-bisphosphate + H2O -> D-Fructose 6-phosphate + Phosphate in the cytosol. Fructose-bisphosphatase (EC 3.1.3.11), encoded by k141_155_9 or k141_53_7 or k141_65_46.
- Alpha-D-glucose 6 phosphate <-> D-Fructose 6-phosphate in the cytosol. Glucose-6-phosphateisomerase,glycosome, encoded by k141_182_21.
- D-Glucose 1-phosphate + H2O -> D-Glucose + Phosphate in the periplasm. Glucose-1-phosphatase (EC 3.1.3.10), encoded by k141_116_3.
- Dihydrolipolprotein H2S2X + Nicotinamide adenine dinucleotide -> H+ + Lipoylprotein S2X + Nicotinamide adenine dinucleotide - reduced in the cytosol. Glycine-cleavage complex (EC 1.8.1.4), encoded by k141_177_27 or k141_65_130 or (k141_128_115 and k141_65_130 and k141_85_64).
- ATP + D-Glucose 1-phosphate + H+ -> ADPglucose + Diphosphate in the cytosol. Glucose-1-phosphate adenylyltransferase (EC 2.7.7.27), encoded by k141_135_8.
- ATP + Alpha D-glucose -> ADP + Alpha-D-glucose 6 phosphate + H+ in the cytosol. Glucokinase/hexokinase (glc-A), encoded by k141_138_3.
- D-Glucose 1-phosphate <-> Alpha-D-glucose 6 phosphate in the cytosol. Phosphoglucomutase (EC 5.4.2.2, 5.4.2.5), encoded by k141_186_26.
- GTP + Oxaloacetate -> CO2 + GDP + Phosphoenolpyruvate in the cytosol. Phosphoenolpyruvate carboxykinase (GTP) (EC 4.1.1.32), encoded by k141_71_135.
- Glycogen C6H10O5 -> Branching glycogen in the cytosol. 1,4-alpha-glucan branching enzyme (glycogen -> bglycogen) (EC 2.4.1.18), encoded by k141_69_98.
- Branching glycogen -> Glycogen C6H10O5 in the cytosol. Glycogen debranching enzyme (bglycogen -> glycogen) (EC 2.4.1.18), no gene assigned.

Subsystem: Glycolysis / Gluconeogenesis